One subsystem of AGORA2 Yersinia enterocolitica subsp palearctica YE P1, a genome-scale metabolic model of Yersinia enterocolitica subsp palearctica YE P1, version 2.01: 12 reactions and 31 genes.

1. S Propane 1 2 diol dehydratase, EC 4.2.1.28
   (S)-propane-1,2-diol => H2O + Propanal  (cytosol)
   Genes: (WP_005157691.1 or YEP1_RS13205) or (YEP1_RS13195 or WP_005157693.1) or (WP_005179531.1 or YEP1_RS13200)

2. 3-Hydroxypropionate Dehydrogenase, EC 1.1.1.59
   3-hydroxypropionate + NAD+ <=> H+ + 3-oxopropanoate + NADH  (cytosol)
   Genes: YEP1_RS15990

3. 3-Oxopropanoate:NADP+ oxidoreductase (decarboxylating, CoA-acetylating)
   CoA + 3-oxopropanoate + NADP+ <=> H+ + Malonyl-CoA + NADPH  (cytosol)
   Genes: WP_005178403.1 or YEP1_RS06015 or WP_005158505.1

4. Malonyl CoA pyruvate carboxytransferase
   Malonyl-CoA + Pyruvate <=> Acetyl-CoA + Oxaloacetate  (cytosol)
   Genes: YEP1_RS08475 or WP_005162493.1

5. 2-Methylcitrate Synthase, EC 2.3.3.5
   H2O + Oxaloacetate + Propanoyl-CoA => 2-methylcitrate(3-) + CoA + H+  (cytosol)
   Genes: YEP1_RS07865

6. S 2 Methyl 3 oxopropanoyl CoA pyruvate carboxyltransferase
   (S)-methylmalonyl-CoA(5-) + Pyruvate <=> Oxaloacetate + Propanoyl-CoA  (cytosol)
   Genes: WP_005162493.1 or YEP1_RS08475

7. Phosphate acetyltransferase, EC 2.3.1.8
   phosphate + Propanoyl-CoA => CoA + Propanoyl phosphate  (cytosol)
   Genes: WP_005159185.1 or YEP1_RS19480

8. Propionate kinase, EC 2.7.2.1
   ADP + Propanoyl phosphate <=> ATP + Propionate  (cytosol)
   Genes: (YEP1_RS19475 or WP_005159186.1 or YEP1_RS04080 or WP_005157722.1) or YEP1_RS13120

9. Acetate Coenzyme A Ligase (ADP-Forming), EC 6.2.1.13
   ATP + CoA + Propionate => ADP + phosphate + Propanoyl-CoA  (cytosol)
   Genes: (WP_005156732.1 or YEP1_RS04360) and unknown gene

10. Acetoacetyl Coenzyme A:Acetate Coa-Transferase, EC 6.2.1.16
   Acetoacetate + ATP + CoA => Acetoacetyl-CoA + AMP + Diphosphate  (cytosol)
   Genes: unknown gene and (YEP1_RS15190 or WP_005163006.1 or YEP1_RS02590)

11. Methylmalonyl-CoA mutase, EC 5.4.99.2
   Succinyl-CoA <=> (R)-methylmalonyl-CoA(5-)  (cytosol)
   Genes: WP_005161614.1 or YEP1_RS16960

12. 2-Oxobutanoate formate lyase, EC 2.3.1.54
   2-Oxobutanoate + CoA => Formate + Propanoyl-CoA  (cytosol)
   Genes: (YEP1_RS04075 or YEP1_RS18555 or YEP1_RS01030 or YEP1_RS02635) or YEP1_RS04075

Subsystem: Propanoate metabolism